484882.0 (lanl/friendlyNets): Tryptophan metabolism
Organism: Falsiroseomonas stagni
3 reactions and 2 genes.
The model file names no subsystems; reactions are grouped by the subsystem or pathway that their identifiers have in BiGG, VMH, KEGG or MetaCyc, so a group may be only a fragment of its pathway.

1. L-tryptophan:oxygen 2,3-oxidoreductase (decyclizing) (rxn00478_c0), EC 1.13.11.11, 1.13.11.52
   O2 + L-Tryptophan => N-Formylkynurenine  (cytosol)
   Genes: SFK77632.1

2. N-Formyl-L-kynurenine amidohydrolase (rxn01437_c0), EC 3.5.1.9
   N-Formylkynurenine + H2O <=> L-Kynurenine + Formate + H+  (cytosol)
   Genes: SFK44897.1

3. rxn02989 (rxn02989_c0)
   2-Amino-3-carboxymuconate semialdehyde => Quinolinate + H2O  (cytosol)

Genes: SFK44897.1, SFK77632.1